One subsystem of bin.2 (chinnyy/Gapseq_sponge_MAGs), a genome-scale metabolic model of an organism or community that the file does not name: 7 reactions and 3 genes.
The model file names no subsystems; reactions are grouped by the subsystem or pathway that their identifiers have in BiGG, VMH, KEGG or MetaCyc, so a group may be only a fragment of its pathway.

- Pyruvate + NAD + CoA → CO2 + NADH + Acetyl-CoA in the cytosol. pyruvate:NAD+ 2-oxidoreductase (CoA-acetylating) (EC 1.8.1.4, 1.6.4.3), encoded by contig_16_1815521_1816879. KEGG R00209; MetaNetX MNXR102425.
- NAD + Glycine + Tetrahydrofolate → CO2 + NADH + NH3 + 5-10-Methylenetetrahydrofolate in the cytosol. glycine synthase (EC 1.8.1.4, 1.6.4.3), encoded by contig_16_1815521_1816879. KEGG R01221; MetaNetX MNXR100330.
- NAD + Dihydrolipoamide ⇌ H+ + NADH + Lipoamide in the cytosol. Dihydrolipoamide:NAD+ oxidoreductase (EC 1.8.1.4, 1.6.4.3), encoded by contig_16_1815521_1816879. KEGG R01698; MetaNetX MNXR100066.
- H+ + NAD + CoA + 2-Oxoadipate → CO2 + NADH + Glutaryl-CoA in the cytosol. 2-oxoadipate dehydrogenase complex (EC 1.2.4.2), encoded by contig_16_428853_430862 or contig_16_1815521_1816879 or contig_16_402854_403759. KEGG R01933; MetaNetX MNXR94818.
- NAD + Dihydrolipolprotein ⇌ H+ + NADH + Lipoylprotein in the cytosol. dihydrolipoylprotein:NAD+ oxidoreductase (EC 1.8.1.4, 1.6.4.3), encoded by contig_16_1815521_1816879. KEGG R03815; MetaNetX MNXR100069.
- NAD + 2-Oxoglutarate + CoA → CO2 + NADH + Succinyl-CoA in the cytosol. 2-Oxoglutarate dehydrogenase complex (EC 1.2.4.2), encoded by contig_16_428853_430862 or contig_16_1815521_1816879 or contig_16_402854_403759. KEGG R08549; MetaNetX MNXR95655.
- NAD + Dihydrolipoamide-E ⇌ H+ + NADH + Enzyme N6-(lipoyl)lysine in the cytosol. enzyme N6-(dihydrolipoyl)lysine:NAD+ oxidoreductase (EC 1.8.1.4, 1.6.4.3), encoded by contig_16_1815521_1816879.

Genes: contig_16_1815521_1816879, contig_16_428853_430862, contig_16_402854_403759

Subsystem: 2-oxoisovalerate decarboxylation to isobutanoyl-CoA